A KEGG organism pathway
Organism: Paramacrobiotus metropolitanus (Eukaryotes > Animals > other Ecdysozoa > Tardigrades)
The steps and any description are KEGG's general ones. This genome's genes are matched to them by orthology.
Only part of this genome's gene assignments is listed here. (part 4 of 8)

Reaction sequence 56 (genes listed for only part of it)
3) 3-Hydroxypropionyl-CoA <=> 3-Hydroxypropanoate. 3-Hydroxypropanoate + CoA <=> 3-Hydroxypropionyl-CoA + H2O (R03158, EC 3.1.2.4). Catalysed by 3-hydroxyisobutyryl-CoA hydrolase: 129590567.
4) 3-Hydroxypropanoate <=> 3-Oxopropanoate. Reaction R01608.
5) 3-Oxopropanoate <=> Acetyl-CoA. 3-Oxopropanoate + CoA + NAD+ <=> Acetyl-CoA + CO2 + NADH + H+ (R00705, EC 1.2.1.18, 1.2.1.27). Catalysed by malonate-semialdehyde dehydrogenase (acetylating) / methylmalonate-semialdehyde dehydrogenase: 129581356. Alternatively: 3-Oxopropanoate + CoA + NADP+ <=> Acetyl-CoA + CO2 + NADPH + H+ (R00706, EC 1.2.1.18). Catalysed by malonate-semialdehyde dehydrogenase (acetylating) / methylmalonate-semialdehyde dehydrogenase: 129581356.

Reaction sequence 57 (genes listed for only part of it)
1) UDP-glucose <=> UDP-glucuronate. Reaction R00286 (129599495), as in step 2 of reaction sequence 53.
2) UDP-glucuronate <=> beta-D-Glucuronoside. Reaction R01383.
3) beta-D-Glucuronoside <=> D-Glucuronate. Reaction R01478 (129584523), as in step 4 of reaction sequence 53.
4) D-Glucuronate <=> L-Gulonate. Reaction R01481 (129584494, 129584749, 129593141), as in step 5 of reaction sequence 53.
5) L-Gulonate <=> 3-Dehydro-L-gulonate. L-Gulonate + NAD+ <=> 3-Dehydro-L-gulonate + NADH + H+ (R02640, EC 1.1.1.45). Catalysed by L-gulonate 3-dehydrogenase: 129584817.
6) 3-Dehydro-L-gulonate <=> L-Xylulose. Reaction R01905.
7) L-Xylulose <=> Xylitol. Reaction R01904.
8) Xylitol <=> D-Xylulose. Reaction R01896.
9) D-Xylulose <=> D-Xylulose 5-phosphate. ATP + D-Xylulose <=> ADP + D-Xylulose 5-phosphate (R01639, EC 2.7.1.17). Catalysed by xylulokinase: 129587618.

Reaction sequence 58 (genes listed for only part of it)
1) UDP <=> dUDP. Reaction R02018 (129584502), as in step 7 of reaction sequence 50.
2) dUDP <=> dUTP. Reaction R02331 (129587523), as in step 8 of reaction sequence 50.
3) dUTP <=> dUMP. Reaction R02100.
4) dUMP <=> dTMP. dUMP + 5,10-Methylenetetrahydrofolate <=> Dihydrofolate + dTMP (R02101, EC 2.1.1.45). Catalysed by thymidylate synthase: 129582272.
5) dTMP <=> dTDP. ATP + dTMP <=> ADP + dTDP (R02094, EC 2.7.4.9). Catalysed by dTMP kinase: 129597990.
6) dTDP <=> dTTP. ATP + dTDP <=> ADP + dTTP (R02093, EC 2.7.4.6). Catalysed by nucleoside-diphosphate kinase: 129587523.

Reaction sequence 59 (genes listed for only part of it)
1) L-Glutamyl-tRNA(Glu) <=> (S)-4-Amino-5-oxopentanoate. Reaction R04109.
2) (S)-4-Amino-5-oxopentanoate <=> 5-Aminolevulinate. Reaction R02272.
3) 5-Aminolevulinate <=> Porphobilinogen. Reaction R00036 (129586334), as in step 4 of reaction sequence 55.
4) Porphobilinogen <=> Hydroxymethylbilane. Reaction R00084 (129592213), as in step 5 of reaction sequence 55.
5) Hydroxymethylbilane <=> Uroporphyrinogen III. Reaction R03165.
6) Uroporphyrinogen III <=> Coproporphyrinogen III. Reaction R03197 (129593554), as in step 7 of reaction sequence 55.
7) Coproporphyrinogen III <=> Coproporphyrin III. Coproporphyrinogen III + 3 Oxygen <=> Coproporphyrin III + 3 Hydrogen peroxide (R04178, EC 1.3.3.15). Catalysed by protoporphyrinogen/coproporphyrinogen III oxidase: 129598231.
8) Coproporphyrin III <=> Fe-coproporphyrin III. Fe-coproporphyrin III + 2 H+ <=> Coproporphyrin III + Fe2+ (R11329, EC 4.99.1.9). Catalysed by protoporphyrin/coproporphyrin ferrochelatase: 129591706.
9) Fe-coproporphyrin III <=> Heme. Reaction R11522.

Reaction sequence 60 (genes listed for only part of it)
1) IMP <=> Xanthosine 5'-phosphate. IMP + NAD+ + H2O <=> Xanthosine 5'-phosphate + NADH + H+ (R01130, EC 1.1.1.205). Catalysed by IMP dehydrogenase: 129594968.
2) Xanthosine 5'-phosphate <=> GMP. ATP + Xanthosine 5'-phosphate + Ammonia <=> AMP + Diphosphate + GMP (R01230, EC 6.3.5.2). Catalysed by GMP synthase (glutamine-hydrolysing): 129602191. Alternatively: ATP + Xanthosine 5'-phosphate + L-Glutamine + H2O <=> AMP + Diphosphate + GMP + L-Glutamate (R01231, EC 6.3.5.2). Catalysed by GMP synthase (glutamine-hydrolysing): 129602191.
3) GMP <=> GDP. Reaction R00332.
4) GDP <=> GTP. ATP + GDP <=> ADP + GTP (R00330, EC 2.7.4.6). Catalysed by nucleoside-diphosphate kinase: 129587523.

Reaction sequence 61
1) Octanoyl-[acp] <=> [Lipoyl-carrier protein E2]-N6-octanoyl-L-lysine. Octanoyl-[acp] + Lipoyl-carrier protein E2 <=> [Lipoyl-carrier protein E2]-N6-octanoyl-L-lysine + Acyl-carrier protein (R12427, EC 2.3.1.181). Catalysed by lipoyltransferase 1: 129581168.
2) [Lipoyl-carrier protein E2]-N6-octanoyl-L-lysine <=> Enzyme N6-(dihydrolipoyl)lysine. [Lipoyl-carrier protein E2]-N6-octanoyl-L-lysine + [Fe-S] cluster scaffold protein carrying a [4Fe-4S]2+ cluster + 2 S-Adenosyl-L-methionine + 2 Reduced [2Fe-2S] ferredoxin + 8 H+ <=> Enzyme N6-(dihydrolipoyl)lysine + [Fe-S] cluster scaffold protein + 2 Hydrogen sulfide + 4 Fe2+ + 2 L-Methionine + 2 5'-Deoxyadenosine + 2 Oxidized [2Fe-2S] ferredoxin (R12423, EC 2.8.1.8). Catalysed by lipoyl synthase: 129585205.
3) From the substrate of step 1: Octanoyl-[acp] <=> [Glycine cleavage system H]-N6-octanoyl-L-lysine. Reaction R12428 (129587994), as in step 1 of reaction sequence 37.
4) [Glycine cleavage system H]-N6-octanoyl-L-lysine <=> Dihydrolipoylprotein. Reaction R12424 (129585205), as in step 2 of reaction sequence 37.

Reaction sequence 62 (genes listed for only part of it)
1) Pregnenolone <=> 17alpha-Hydroxypregnenolone. Reaction R03783.
2) 17alpha-Hydroxypregnenolone <=> 17alpha-Hydroxyprogesterone. 17alpha-Hydroxypregnenolone + NAD+ <=> 17alpha-Hydroxyprogesterone + NADH + H+ (R03327, EC 1.1.1.145, 5.3.3.1). Catalysed by 3beta-hydroxy-Delta5-steroid dehydrogenase / steroid Delta-isomerase: 129587684.
3) 17alpha-Hydroxyprogesterone <=> 5alpha-Pregnan-17alpha-ol-3,20-dione. 5alpha-Pregnan-17alpha-ol-3,20-dione + NADP+ <=> 17alpha-Hydroxyprogesterone + NADPH + H+ (R13215, EC 1.3.1.22). Catalysed by 3-oxo-5-alpha-steroid 4-dehydrogenase 1: 129599211.
4) 5alpha-Pregnan-17alpha-ol-3,20-dione <=> 5alpha-Pregnane-3alpha,17alpha-diol-20-one. Reaction R13216 or R13217.
5) 5alpha-Pregnane-3alpha,17alpha-diol-20-one <=> Androsterone. Reaction R13218.
6) Androsterone <=> Androstan-3alpha,17beta-diol. Androstan-3alpha,17beta-diol + NAD+ <=> Androsterone + NADH + H+ (R13039, EC 1.1.1.51). Catalysed by aldo-keto reductase family 1 member C3: 129593135. Alternatively: Androsterone + NADPH + H+ <=> Androstan-3alpha,17beta-diol + NADP+ (R13219, EC 1.1.1.51). Catalysed by aldo-keto reductase family 1 member C3: 129593135.
7) Androstan-3alpha,17beta-diol <=> Dihydrotestosterone. Reaction R04330 or R08963.

Reaction sequence 63 (genes listed for only part of it)
1) Ammonia <=> L-Glutamine. ATP + L-Glutamate + Ammonia <=> ADP + Orthophosphate + L-Glutamine (R00253, EC 6.3.1.2). Catalysed by glutamine synthetase: 129584924, 129585111.
2) L-Glutamine <=> Carbamoyl phosphate. Reaction R00575 (129580598, 129589145), as in step 1 of reaction sequence 54.
3) Carbamoyl phosphate <=> L-Citrulline. Reaction R01398.
4) L-Citrulline <=> N-(L-Arginino)succinate. ATP + L-Citrulline + L-Aspartate <=> AMP + Diphosphate + N-(L-Arginino)succinate (R01954, EC 6.3.4.5). Catalysed by argininosuccinate synthase: 129592697.
5) N-(L-Arginino)succinate <=> L-Arginine. N-(L-Arginino)succinate <=> Fumarate + L-Arginine (R01086, EC 4.3.2.1). Catalysed by argininosuccinate lyase: 129592677.
6) L-Arginine <=> CO2 + Ammonia. Reaction R13308.

Reaction sequence 64 (genes listed for only part of it)
1) Pregnenolone <=> 17alpha-Hydroxypregnenolone. Reaction R03783.
2) 17alpha-Hydroxypregnenolone <=> Dehydroepiandrosterone. Reaction R08517.
3) Dehydroepiandrosterone <=> Androstenedione. Dehydroepiandrosterone + NAD+ <=> Androstenedione + NADH + H+ (R01837, EC 1.1.1.145, 5.3.3.1). Catalysed by 3beta-hydroxy-Delta5-steroid dehydrogenase / steroid Delta-isomerase: 129587684.
4) Androstenedione <=> Testosterone. Testosterone + NAD+ <=> Androstenedione + NADH + H+ (R01836, EC 1.1.1.51). Catalysed by aldo-keto reductase family 1 member C3: 129593135. Alternatively: Testosterone + NADP+ <=> Androstenedione + NADPH + H+ (R01838, EC 1.1.1.51). Catalysed by aldo-keto reductase family 1 member C3: 129593135.
5) Testosterone <=> Dihydrotestosterone. Dihydrotestosterone + NADP+ <=> Testosterone + NADPH + H+ (R02497, EC 1.3.1.22). Catalysed by 3-oxo-5-alpha-steroid 4-dehydrogenase 1: 129599211.

Reaction sequence 65 (genes listed for only part of it)
1) 1D-myo-Inositol 1,3,4,5-tetrakisphosphate <=> 1D-myo-Inositol 1,3,4-trisphosphate. 1D-myo-Inositol 1,3,4,5-tetrakisphosphate + H2O <=> 1D-myo-Inositol 1,3,4-trisphosphate + Orthophosphate (R03430, EC 3.1.3.56). Catalysed by inositol polyphosphate 5-phosphatase INPP5J/K: 129581129.
2) 1D-myo-Inositol 1,3,4-trisphosphate <=> D-myo-Inositol 3,4-bisphosphate. 1D-myo-Inositol 1,3,4-trisphosphate + H2O <=> D-myo-Inositol 3,4-bisphosphate + Orthophosphate (R03427, EC 3.1.3.57). Catalysed by inositol polyphosphate 1-phosphatase: 129581668.
3) D-myo-Inositol 3,4-bisphosphate <=> 1D-myo-Inositol 3-phosphate. Reaction R04372.
4) 1D-myo-Inositol 3-phosphate <=> myo-Inositol. 1D-myo-Inositol 3-phosphate + H2O <=> myo-Inositol + Orthophosphate (R01187, EC 3.1.3.25). Catalysed by myo-inositol-1(or 4)-monophosphatase: 129599458.

Reaction sequence 66 (genes listed for only part of it)
1) [Protein]-L-serine <=> (Xyl)1 (Ser)1. UDP-D-xylose + [Protein]-L-serine <=> UDP + G00154 (R05925, EC 2.4.2.26). Catalysed by protein xylosyltransferase: 129589923.
2) (Xyl)1 (Ser)1 <=> (Gal)1 (Xyl)1 (Ser)1. UDP-D-galactose + G00154 <=> UDP + G00155 (R05926, EC 2.4.1.133). Catalysed by xylosylprotein 4-beta-galactosyltransferase: 129580603.
3) (Gal)1 (Xyl)1 (Ser)1 <=> (Gal)2 (Xyl)1 (Ser)1. Reaction R05927.
4) (Gal)2 (Xyl)1 (Ser)1 <=> (Gal)2 (GlcA)1 (Xyl)1 (Ser)1. UDP-D-glucuronate + G00156 <=> UDP + G00157 (R05928, EC 2.4.1.135). Catalysed by galactosylgalactosylxylosylprotein 3-beta-glucuronosyltransferase 3: 129593282.

Reaction sequence 67 (genes listed for only part of it)
1) Keratan sulfate <=> (Gal)2 (GlcNAc)2 (S)3. Reaction R07805.
2) (Gal)2 (GlcNAc)2 (S)3 <=> (Gal)2 (GlcNAc)2 (S)2. Reaction R07806.
3) (Gal)2 (GlcNAc)2 (S)2 <=> (Gal)1 (GlcNAc)2 (S)2. G01977 + H2O <=> G13073 + D-Galactose (R07807, EC 3.2.1.23). Catalysed by beta-galactosidase: 129585674, 129600163.
4) (Gal)1 (GlcNAc)2 (S)2 <=> (Gal)1 (GlcNAc)2 (S)1. Reaction R07808.
5) (Gal)1 (GlcNAc)2 (S)1 <=> (Gal)1 (GlcNAc)1 (S)1. G13074 + H2O <=> G01391 + N-Acetyl-D-glucosamine (R07809, EC 3.2.1.52). Catalysed by hexosaminidase: 129584579.
  Alternative to steps 4-5: (Gal)1 (GlcNAc)2 (S)2 <=> (Gal)1 (GlcNAc)1 (S)1. G13073 + H2O <=> G01391 + N-Acetyl-D-glucosamine 6-sulfate (R07810, EC 3.2.1.52). Catalysed by hexosaminidase: 129584579.

Reaction sequence 68 (genes listed for only part of it)
1) sn-Glycerol 3-phosphate <=> 1-Acyl-sn-glycerol 3-phosphate. Reaction R00851.
2) 1-Acyl-sn-glycerol 3-phosphate <=> Phosphatidate. Phosphatidate + CoA <=> 1-Acyl-sn-glycerol 3-phosphate + Acyl-CoA (R02241, EC 2.3.1.51). Catalysed by lysophosphatidate acyltransferase: 129582322; lysocardiolipin and lysophospholipid acyltransferase: 129602585; lysophospholipid acyltransferase 1/2: 129593090; lysophosphatidic acid acyltransferase / lysophosphatidylinositol acyltransferase: 129589267; lysophosphatidiate acyltransferase: 129597059.
3) Phosphatidate <=> 1,2-Diacyl-sn-glycerol. Phosphatidate + H2O <=> 1,2-Diacyl-sn-glycerol + Orthophosphate (R02239, EC 3.1.3.4). Catalysed by phospholipid phosphatase: 129594735; phosphatidate phosphatase LPIN: 129593482.
4) 1,2-Diacyl-sn-glycerol <=> Triacylglycerol. Triacylglycerol + CoA <=> 1,2-Diacyl-sn-glycerol + Acyl-CoA (R02251, EC 2.3.1.20). Catalysed by diacylglycerol O-acyltransferase 1: 129592061.

Reaction sequence 69 (genes listed for only part of it)
1) L-Methionine <=> S-Adenosyl-L-methionine. Reaction R00177.
2) S-Adenosyl-L-methionine <=> S-Adenosyl-L-homocysteine. Reaction R04858.
3) S-Adenosyl-L-homocysteine <=> L-Homocysteine. S-Adenosyl-L-homocysteine + H2O <=> Adenosine + L-Homocysteine (R00192, EC 3.13.2.1). Catalysed by adenosylhomocysteinase: 129593889.
4) L-Serine + L-Homocysteine <=> L-Cystathionine. L-Serine + L-Homocysteine <=> L-Cystathionine + H2O (R01290, EC 4.2.1.22). Catalysed by cystathionine beta-synthase: 129595495.

Reaction sequence 70 (genes listed for only part of it)
1) 1D-myo-Inositol 1,3,4-trisphosphate <=> 1D-myo-Inositol 1,3,4,6-tetrakisphosphate. ATP + 1D-myo-Inositol 1,3,4-trisphosphate <=> ADP + 1D-myo-Inositol 1,3,4,6-tetrakisphosphate (R03429, EC 2.7.1.159). Catalysed by inositol-1,3,4-trisphosphate 5/6-kinase / inositol-tetrakisphosphate 1-kinase: 129583283.
2) 1D-myo-Inositol 1,3,4,6-tetrakisphosphate <=> 1D-myo-Inositol 1,3,4,5,6-pentakisphosphate. Reaction R03478.
3) 1D-myo-Inositol 1,3,4,5,6-pentakisphosphate <=> Phytic acid. Phytic acid + ADP <=> 1D-myo-Inositol 1,3,4,5,6-pentakisphosphate + ATP (R05202, EC 2.7.1.158). Catalysed by inositol-pentakisphosphate 2-kinase: 129597933.

Reaction sequence 71 (genes listed for only part of it)
1) (Gal)2 (GlcA)1 (Xyl)1 (Ser)1 <=> (Gal)2 (GalNAc)1 (GlcA)1 (Xyl)1 (Ser)1. Reaction R05929.
2) (Gal)2 (GalNAc)1 (GlcA)1 (Xyl)1 (Ser)1 <=> (Gal)2 (GalNAc)1 (GlcA)2 (Xyl)1 (Ser)1. UDP-D-glucuronate + G00158 <=> UDP + G00159 (R05931, EC 2.4.1.226). Catalysed by chondroitin polymerizing factor 2: 129581940; chondroitin sulfate synthase: 129597230.
3) (Gal)2 (GalNAc)1 (GlcA)2 (Xyl)1 (Ser)1 <=> (Gal)2 (GalNAc)2 (GlcA)2 (Xyl)1 (Ser)1. UDP-N-acetyl-D-galactosamine + G00159 <=> UDP + G00160 (R05932, EC 2.4.1.175). Catalysed by chondroitin sulfate synthase: 129597230.

Reaction sequence 72 (genes listed for only part of it)
1) L-Tyrosine <=> 3,4-Dihydroxy-L-phenylalanine. Tetrahydrobiopterin + L-Tyrosine + Oxygen <=> 3,4-Dihydroxy-L-phenylalanine + Dihydrobiopterin + H2O (R01815, EC 1.14.16.2). Catalysed by tyrosine 3-monooxygenase: 129601922.
2) 3,4-Dihydroxy-L-phenylalanine <=> Dopamine. Reaction R02080.
3) Dopamine <=> L-Noradrenaline. Dopamine + 2 Ascorbate + Oxygen <=> L-Noradrenaline + 2 Monodehydroascorbate + H2O (R02535, EC 1.14.17.1). Catalysed by dopamine beta-monooxygenase: 129599633.
4) L-Noradrenaline <=> L-Adrenaline. Reaction R02533.

Reaction sequence 73
1) L-Glutamate <=> gamma-L-Glutamyl-L-cysteine. ATP + L-Glutamate + L-Cysteine <=> ADP + Orthophosphate + gamma-L-Glutamyl-L-cysteine (R00894, EC 6.3.2.2). Catalysed by glutamate---cysteine ligase regulatory subunit: 129598461.
2) gamma-L-Glutamyl-L-cysteine <=> Glutathione. ATP + gamma-L-Glutamyl-L-cysteine + Glycine <=> ADP + Orthophosphate + Glutathione (R00497, EC 6.3.2.3). Catalysed by glutathione synthase: 129592347.

Reaction sequence 74 (genes listed for only part of it)
1) L-2-Aminoadipate + L-Valine + L-Cysteine <=> delta-(L-2-Aminoadipyl)-L-cysteinyl-D-valine. L-2-Aminoadipate + L-Valine + L-Cysteine + 3 ATP + H2O <=> delta-(L-2-Aminoadipyl)-L-cysteinyl-D-valine + 3 AMP + 3 Diphosphate (R04870, EC 6.3.2.26). Catalysed by N-(5-amino-5-carboxypentanoyl)-L-cysteinyl-D-valine synthase: 129593796, 129595266.
2) delta-(L-2-Aminoadipyl)-L-cysteinyl-D-valine <=> Isopenicillin N. delta-(L-2-Aminoadipyl)-L-cysteinyl-D-valine + Oxygen <=> Isopenicillin N + 2 H2O (R04872, EC 1.21.3.1). Catalysed by isopenicillin-N synthase: 129593743.
3) Isopenicillin N <=> Penicillin. Reaction R06361.

Reaction sequence 75 (genes listed for only part of it)
1) N-Acylsphingosine <=> Galactosylceramide. Reaction R01500.
2) Galactosylceramide <=> Sulfatide. 3'-Phosphoadenylyl sulfate + Galactosylceramide <=> Adenosine 3',5'-bisphosphate + Sulfatide (R04017, EC 2.8.2.11). Catalysed by galactosylceramide sulfotransferase: 129592802, 129593790.
3) New starting compound: 1-Alkyl-2-acylglycerol <=> Galactosyl-1-alkyl-2-acylglycerol. Reaction R10804.
4) Galactosyl-1-alkyl-2-acylglycerol <=> Seminolipid. 3'-Phosphoadenylyl sulfate + Galactosyl-1-alkyl-2-acylglycerol <=> Adenosine 3',5'-bisphosphate + Seminolipid (R10805, EC 2.8.2.11). Catalysed by galactosylceramide sulfotransferase: 129592802, 129593790.

Reaction sequence 76 (genes listed for only part of it)
1) Choline <=> Choline phosphate. Reaction R01021.
2) Choline phosphate <=> CDP-choline. CTP + Choline phosphate <=> Diphosphate + CDP-choline (R01890, EC 2.7.7.15). Catalysed by choline-phosphate cytidylyltransferase: 129600187.
3) CDP-choline <=> Phosphatidylcholine. CDP-choline + 1,2-Diacyl-sn-glycerol <=> CMP + Phosphatidylcholine (R01321, EC 2.7.8.2). Catalysed by choline/ethanolamine phosphotransferase: 129588694.

Reaction sequence 77 (genes listed for only part of it)
1) C22970 <=> C22971. Reaction R13398.
2) C22971 <=> C22963. C22971 + H2O <=> C22963 + Ethanolamine phosphate (R13399, EC 3.1.-.-). Catalysed by ethanolamine phosphate phosphodiesterase: 129584707.
3) C22963 <=> C22964. C22963 + H2O <=> C22964 + Unsaturated fatty acid (R13394, EC 3.1.1.-). Catalysed by post-GPI attachment to proteins factor 3: 129599867.
4) C22964 <=> C22965. Reaction R13396.

Further reactions
  (25R)-3alpha,7alpha,12alpha-Trihydroxy-5beta-cholestan-26-oyl-CoA <=> (25S)-3alpha,7alpha,12alpha-Trihydroxy-5beta-cholestan-26-oyl-CoA (R08734, EC 5.1.99.4). Catalysed by alpha-methylacyl-CoA racemase: 129594235.
  (25R)-3alpha,7alpha-Dihydroxy-5beta-cholestanoyl-CoA <=> (25S)-3alpha,7alpha-Dihydroxy-5beta-cholestanoyl-CoA (R08739, EC 5.1.99.4). Catalysed by alpha-methylacyl-CoA racemase: 129594235.
  Obtusifoliol <=> 4alpha-Methyl-5alpha-ergosta-8,14,24(28)-trien-3beta-ol. Obtusifoliol + 3 [Reduced NADPH---hemoprotein reductase] + 3 Oxygen <=> 4alpha-Methyl-5alpha-ergosta-8,14,24(28)-trien-3beta-ol + Formate + 3 [Oxidized NADPH---hemoprotein reductase] + 4 H2O (R05731, EC 1.14.14.154). Catalysed by sterol 14alpha-demethylase: 129587499.
  4alpha-Methyl-5alpha-ergosta-8,14,24(28)-trien-3beta-ol <=> 4alpha-Methylfecosterol. 4alpha-Methyl-5alpha-ergosta-8,14,24(28)-trien-3beta-ol + NADPH + H+ <=> 4alpha-Methylfecosterol + NADP+ (R07483, EC 1.3.1.70). Catalysed by Delta14-sterol reductase: 129583528.
  4alpha-Methylfecosterol <=> 24-Methylenelophenol (R07484, EC 5.3.3.5). Catalysed by cholestenol Delta-isomerase: 129583579.
  Delta7-Avenasterol <=> 5-Dehydroavenasterol. Delta7-Avenasterol + 2 Ferrocytochrome b5 + Oxygen + 2 H+ <=> 5-Dehydroavenasterol + 2 Ferricytochrome b5 + 2 H2O (R07486, EC 1.14.19.20). Catalysed by Delta7-sterol 5-desaturase: 129588625.
  5-Dehydroavenasterol <=> Isofucosterol (R07487, EC 1.3.1.21). Catalysed by 7-dehydrocholesterol reductase: 129584973.
  Isofucosterol <=> beta-Sitosterol. Isofucosterol + NADPH + H+ <=> beta-Sitosterol + NADP+ (R07488, EC 1.3.1.-). Catalysed by Delta24-sterol reductase: 129580622.
  Episterol <=> 5-Dehydroepisterol. Episterol + 2 Ferrocytochrome b5 + Oxygen + 2 H+ <=> 5-Dehydroepisterol + 2 Ferricytochrome b5 + 2 H2O (R07491, EC 1.14.19.20). Catalysed by Delta7-sterol 5-desaturase: 129588625.
  5-Dehydroepisterol <=> 24-Methylenecholesterol (R07492, EC 1.3.1.21). Catalysed by 7-dehydrocholesterol reductase: 129584973.
  24-Methylenecholesterol <=> Campesterol. 24-Methylenecholesterol + NADPH + H+ <=> Campesterol + NADP+ (R07493, EC 1.3.1.-). Catalysed by Delta24-sterol reductase: 129580622.
  (3S)-Citramalyl-CoA <=> Acetyl-CoA + Pyruvate (R00237, EC 4.1.3.25). Catalysed by (S)-citramalyl-CoA lyase: 129600698.
  Pyruvate <=> Oxaloacetate. ATP + Pyruvate + HCO3- <=> ADP + Orthophosphate + Oxaloacetate (R00344, EC 6.4.1.1). Catalysed by pyruvate carboxylase: 129593572.
  Citrate <=> Acetyl-CoA. ATP + Citrate + CoA <=> ADP + Orthophosphate + Acetyl-CoA + Oxaloacetate (R00352, EC 2.3.3.8). Catalysed by ATP citrate (pro-S)-lyase: 129594357.
  (2S)-Ethylmalonyl-CoA <=> (2R)-Ethylmalonyl-CoA (R09979, EC 5.1.99.1). Catalysed by methylmalonyl-CoA/ethylmalonyl-CoA epimerase: 129596162.
  2-Oxoglutarate <=> L-Glutamate. L-Glutamate + NADP+ + H2O <=> 2-Oxoglutarate + Ammonia + NADPH + H+ (R00248, EC 1.4.1.3). Catalysed by glutamate dehydrogenase (NAD(P)+): 129594832.
  D-Erythrose 4-phosphate + Glycerone phosphate <=> Sedoheptulose 1,7-bisphosphate. Sedoheptulose 1,7-bisphosphate <=> Glycerone phosphate + D-Erythrose 4-phosphate (R01829, EC 4.1.2.13). Catalysed by fructose-bisphosphate aldolase, class I: 129580818.
  S-Adenosyl-L-methionine <=> S-Adenosylmethioninamine. S-Adenosyl-L-methionine + H+ <=> S-Adenosylmethioninamine + CO2 (R00178, EC 4.1.1.50). Catalysed by S-adenosylmethionine decarboxylase: 129600699.
  5'-Methylthioadenosine <=> S-Methyl-5-thio-D-ribose 1-phosphate. 5'-Methylthioadenosine + Orthophosphate <=> Adenine + S-Methyl-5-thio-D-ribose 1-phosphate (R01402, EC 2.4.2.28). Catalysed by 5'-methylthioadenosine phosphorylase: 129581429.
  S-Methyl-5-thio-D-ribose 1-phosphate <=> S-Methyl-5-thio-D-ribulose 1-phosphate (R04420, EC 5.3.1.23). Catalysed by methylthioribose-1-phosphate isomerase: 129582985.
  S-Methyl-5-thio-D-ribulose 1-phosphate <=> 2,3-Diketo-5-methylthiopentyl-1-phosphate. S-Methyl-5-thio-D-ribulose 1-phosphate <=> 2,3-Diketo-5-methylthiopentyl-1-phosphate + H2O (R07392, EC 4.2.1.109). Catalysed by methylthioribulose-1-phosphate dehydratase: 129585990.
  4-Methylthio-2-oxobutanoic acid <=> L-Methionine. 4-Methylthio-2-oxobutanoic acid + L-Glutamate <=> L-Methionine + 2-Oxoglutarate (R07396, EC 2.6.1.5). Catalysed by tyrosine aminotransferase: 129580611.
  3-Methyl-2-oxobutanoic acid <=> L-Valine. L-Valine + 2-Oxoglutarate <=> 3-Methyl-2-oxobutanoic acid + L-Glutamate (R01214, EC 2.6.1.42). Catalysed by branched-chain amino acid aminotransferase: 129583828.
  (S)-3-Methyl-2-oxopentanoic acid <=> L-Isoleucine. L-Isoleucine + 2-Oxoglutarate <=> (S)-3-Methyl-2-oxopentanoic acid + L-Glutamate (R02199, EC 2.6.1.42). Catalysed by branched-chain amino acid aminotransferase: 129583828.
  2-Phosphoglycolate <=> Glycolate. 2-Phosphoglycolate + H2O <=> Glycolate + Orthophosphate (R01334, EC 3.1.3.18). Catalysed by phosphoglycolate phosphatase: 129595065.
  Glyoxylate + L-Glutamate <=> 2-Oxoglutarate + Glycine. Glycine + 2-Oxoglutarate <=> Glyoxylate + L-Glutamate (R00372, EC 2.6.1.44). Catalysed by alanine-glyoxylate transaminase / (R)-3-amino-2-methylpropionate-pyruvate transaminase: 129581659.
  Glyoxylate <=> Glycine. L-Alanine + Glyoxylate <=> Pyruvate + Glycine (R00369, EC 2.6.1.44). Catalysed by alanine-glyoxylate transaminase / (R)-3-amino-2-methylpropionate-pyruvate transaminase: 129581659.
  Malonyl-[acp] methyl ester <=> 3-Ketoglutaryl-[acp] methyl ester. Malonyl-[acp] methyl ester + Malonyl-[acyl-carrier protein] <=> 3-Ketoglutaryl-[acp] methyl ester + CO2 + Acyl-carrier protein (R10115, EC 2.3.1.179). Catalysed by 3-oxoacyl-[acyl-carrier-protein] synthase II: 129583813.
  Glutaryl-[acp] methyl ester <=> 3-Ketopimeloyl-[acp] methyl ester. Glutaryl-[acp] methyl ester + Malonyl-[acyl-carrier protein] <=> 3-Ketopimeloyl-[acp] methyl ester + CO2 + Acyl-carrier protein (R10119, EC 2.3.1.179). Catalysed by 3-oxoacyl-[acyl-carrier-protein] synthase II: 129583813.
  Riboflavin <=> FMN. ATP + Riboflavin <=> ADP + FMN (R00549, EC 2.7.1.26). Catalysed by riboflavin kinase: 129594757.
  5-Methoxy-2-methyl-3-(all-trans-polyprenyl)benzene-1,4-diol <=> 3-Demethylubiquinol. 5-Methoxy-2-methyl-3-(all-trans-polyprenyl)benzene-1,4-diol + Reduced acceptor + Oxygen <=> 3-Demethylubiquinol + Acceptor + H2O (R12067, EC 1.14.99.60). Catalysed by 3-demethoxyubiquinol 3-hydroxylase: 129580970.
  L-Cystathionine <=> L-Homocysteine. L-Cystathionine + H2O <=> L-Homocysteine + Ammonia + Pyruvate (R01286, EC 4.4.1.13). Catalysed by kynurenine---oxoglutarate transaminase / cysteine-S-conjugate beta-lyase / glutamine---phenylpyruvate transaminase: 129584141.
  L-Homocysteine <=> L-Methionine. 5-Methyltetrahydrofolate + L-Homocysteine <=> Tetrahydrofolate + L-Methionine (R00946, EC 2.1.1.13). Catalysed by 5-methyltetrahydrofolate--homocysteine methyltransferase: 129585962.
  Cob(II)yrinate a,c diamide <=> Adenosyl cobyrinate a,c diamide. 2 ATP + 2 Cob(II)yrinate a,c diamide + [Reduced NADPH---hemoprotein reductase] <=> 2 Triphosphate + 2 Adenosyl cobyrinate a,c diamide + [Oxidized NADPH---hemoprotein reductase] (R12184, EC 2.5.1.17). Catalysed by cob(I)alamin adenosyltransferase: 129581093.
  (GlcNAc)4 (Man)3 (Asn)1 <=> (GlcNAc)5 (Man)3 (Asn)1. UDP-N-acetyl-D-glucosamine + G00015 <=> UDP + G00019 (R05986, EC 2.4.1.144). Catalysed by beta-1,4-mannosyl-glycoprotein beta-1,4-N-acetylglucosaminyltransferase: 129590296.
  (GlcNAc)4 (Man)3 (Asn)1 <=> (GlcNAc)5 (Man)3 (Asn)1. UDP-N-acetyl-D-glucosamine + G00015 <=> UDP + G00020 (R05987, EC 2.4.1.145). Catalysed by alpha-1,3-mannosylglycoprotein beta-1,4-N-acetylglucosaminyltransferase A/B: 129596060.
  (GlcNAc)4 (Man)3 (Asn)1 <=> Core fucose. GDP-L-fucose + G00015 <=> GDP + Core fucose (R05988, EC 2.4.1.68). Catalysed by glycoprotein 6-alpha-L-fucosyltransferase: 129584513.
  Core fucose <=> (Gal)2 (GlcNAc)4 (LFuc)1 (Man)3 (Asn)1. 2 UDP-D-galactose + Core fucose <=> 2 UDP + G00017 (R05989, EC 2.4.1.38). Catalysed by beta-1,4-galactosyltransferase 1: 129589657; beta-1,4-galactosyltransferase 3: 129589580, 129594730.
  (GlcA)2 (GlcN)1 (GlcNAc)1 (S)2 <=> (GlcA)2 (GlcNAc)2 (S)2. Acetyl-CoA + G13037 <=> CoA + G13038 (R07815, EC 2.3.1.78). Catalysed by heparan-alpha-glucosaminide N-acetyltransferase: 129593813.
  (GlcA)2 (GlcNAc)2 (S)2 <=> (GlcA)2 (GlcNAc)1 (S)2. G13038 + H2O <=> G13039 + N-Acetyl-D-glucosamine (R07816, EC 3.2.1.50). Catalysed by alpha-N-acetylglucosaminidase: 129590591.
  (GlcA)2 (GlcNAc)1 (S)1 <=> (GlcA)1 (GlcNAc)1 (S)1. G13040 + H2O <=> G09660 + D-Glucuronate (R07818, EC 3.2.1.31). Catalysed by beta-glucuronidase: 129584523.
  5-Carboxy-2-pentenoyl-CoA <=> (3S)-3-Hydroxyadipyl-CoA. 5-Carboxy-2-pentenoyl-CoA + H2O <=> (3S)-3-Hydroxyadipyl-CoA (R06942, EC 4.2.1.17). Catalysed by enoyl-CoA hydratase / long-chain 3-hydroxyacyl-CoA dehydrogenase: 129599868.
  (3S)-3-Hydroxyadipyl-CoA <=> 3-Oxoadipyl-CoA. (3S)-3-Hydroxyadipyl-CoA + NAD+ <=> 3-Oxoadipyl-CoA + NADH + H+ (R06941, EC 1.1.1.35). Catalysed by 3-hydroxyacyl-CoA dehydrogenase: 129596387.
  Deamino-NAD+ <=> NAD+. ATP + Deamino-NAD+ + L-Glutamine + H2O <=> AMP + Diphosphate + NAD+ + L-Glutamate (R00257, EC 6.3.5.1). Catalysed by NAD+ synthase (glutamine-hydrolysing): 129584857.
  D-Fructose 6-phosphate <=> D-Mannose 6-phosphate. D-Mannose 6-phosphate <=> D-Fructose 6-phosphate (R00772, EC 5.3.1.8). Catalysed by mannose-6-phosphate isomerase: 129583242.
  Oxaloacetate <=> L-Aspartate. L-Aspartate + 2-Oxoglutarate <=> Oxaloacetate + L-Glutamate (R00355, EC 2.6.1.1). Catalysed by aspartate aminotransferase, cytoplasmic: 129591942; aspartate aminotransferase, mitochondrial: 129598368.
  Pyruvate <=> L-Alanine. L-Alanine + 2-Oxoglutarate <=> Pyruvate + L-Glutamate (R00258, EC 2.6.1.2). Catalysed by alanine transaminase: 129580716, 129584534, 129589598.
  Glycine <=> 5-Aminolevulinate. Succinyl-CoA + Glycine <=> 5-Aminolevulinate + CoA + CO2 (R00830, EC 2.3.1.37). Catalysed by 5-aminolevulinate synthase: 129591922.
  Pantetheine 4'-phosphate <=> Dephospho-CoA. ATP + Pantetheine 4'-phosphate <=> Diphosphate + Dephospho-CoA (R03035, EC 2.7.7.3). Catalysed by phosphopantetheine adenylyltransferase / dephospho-CoA kinase: 129581881.
  7,8-Dihydroneopterin 3'-triphosphate <=> 6-Carboxy-5,6,7,8-tetrahydropterin. 7,8-Dihydroneopterin 3'-triphosphate + H2O <=> 6-Carboxy-5,6,7,8-tetrahydropterin + Acetaldehyde + Triphosphate (R09959, EC 4.1.2.50). Catalysed by 6-pyruvoyltetrahydropterin/6-carboxytetrahydropterin synthase: 129597726.
  Acetate <=> Acetyl-CoA. ATP + Acetate + CoA <=> AMP + Diphosphate + Acetyl-CoA (R00235, EC 6.2.1.1). Catalysed by acetyl-CoA synthetase: 129594400.
  2-Oxo-3-hydroxy-4-phosphobutanoate <=> O-Phospho-4-hydroxy-L-threonine. O-Phospho-4-hydroxy-L-threonine + 2-Oxoglutarate <=> 2-Oxo-3-hydroxy-4-phosphobutanoate + L-Glutamate (R05085, EC 2.6.1.52). Catalysed by phosphoserine aminotransferase: 129598513.
  Pyridoxine phosphate <=> Pyridoxal phosphate. Pyridoxine phosphate + Oxygen <=> Hydrogen peroxide + Pyridoxal phosphate (R00278, EC 1.4.3.5). Catalysed by pyridoxamine 5'-phosphate oxidase: 129588126.
  Thiamin monophosphate <=> Thiamine. Thiamin monophosphate + H2O <=> Thiamine + Orthophosphate (R02135, EC 3.1.3.1, 3.1.3.2). Catalysed by alkaline phosphatase: 129584319, 129586410, 129587644, 129587740, 129594379; low molecular weight phosphotyrosine protein phosphatase: 129591616.
  Thiamine <=> Thiamin diphosphate. ATP + Thiamine <=> AMP + Thiamin diphosphate (R00619, EC 2.7.6.2). Catalysed by thiamine pyrophosphokinase: 129594303.
  2-trans,6-trans-Farnesal <=> Farnesoic acid. 2-trans,6-trans-Farnesal + NAD+ + H2O <=> Farnesoic acid + NADH + H+ (R08146, EC 1.2.1.3). Catalysed by aldehyde dehydrogenase (NAD+): 129580640, 129587475, 129599499.
  Pregnenolone <=> Progesterone. Pregnenolone + NAD+ <=> Progesterone + NADH + H+ (R02216, EC 1.1.1.145, 5.3.3.1). Catalysed by 3beta-hydroxy-Delta5-steroid dehydrogenase / steroid Delta-isomerase: 129587684.
  [Protein]-L-serine + UDP-N-acetyl-D-galactosamine <=> Tn antigen. UDP-N-acetyl-D-galactosamine + [Protein]-L-serine <=> UDP + Tn antigen (R05907, EC 2.4.1.41). Catalysed by polypeptide N-acetylgalactosaminyltransferase: 129592007.
  Tn antigen <=> Thomsen-Friedenreich antigen. UDP-D-galactose + Tn antigen <=> UDP + Thomsen-Friedenreich antigen (R05908, EC 2.4.1.122). Catalysed by glycoprotein-N-acetylgalactosamine 3-beta-galactosyltransferase: 129594276, 129601332.
  L-Threonine <=> 2-Oxobutanoate. L-Threonine <=> 2-Oxobutanoate + Ammonia (R00996, EC 4.3.1.19). Catalysed by threonine dehydratase: 129584068.

The pathway described above: Metabolic pathways - Paramacrobiotus metropolitanus
KEGG pathway pmeo01100
